One subsystem of wProt1 (hongzhonglu/digital_cell_course), a genome-scale metabolic model of Saccharomyces cerevisiae S288C: 348 reactions and 217 genes (part 2 of 2).
The model file names no subsystems; reactions are grouped by the subsystem or pathway that their identifiers have in BiGG, VMH, KEGG or MetaCyc, so a group may be only a fragment of its pathway.

reaction | equation | compartment | EC | gene rule | PMID
aldehyde dehydrogenase (2-phenylethanol, NAD) (arm) | H+ + NADH + phenylacetaldehyde => pmet_r_0169 | cytoplasm | - | ADH5 or SFA1 or ADH1 | -
aldehyde dehydrogenase (2-phenylethanol, NAD) (arm) | H+ + NADH + phenylacetaldehyde => pmet_r_0170 | mitochondrion | - | ADH4 or ADH3 | -
aldehyde dehydrogenase (2-phenylethanol, NADP) (arm) | H+ + NADPH + phenylacetaldehyde => pmet_r_0171 | cytoplasm | - | ADH7 or ADH6 | -
aldehyde dehydrogenase (acetylaldehyde, NAD) (No1) | acetaldehyde [mitochondrion] + H2O [mitochondrion] + NAD [mitochondrion] + 7.73754e-06 prot_P46367 [cytoplasm] => acetate [mitochondrion] + 2 H+ [mitochondrion] + NADH [mitochondrion] | several | - | ALD4 | -
acetyl-CoA synthetase (No1) | acetate [mitochondrion] + ATP [mitochondrion] + CoA [mitochondrion] + 4.45157e-06 prot_Q01574 [cytoplasm] => acetyl-CoA [mitochondrion] + AMP [mitochondrion] + diphosphate [mitochondrion] | several | - | ACS1 | -
acetyl-CoA C-acetyltransferase (No1) | 2 acetyl-CoA [mitochondrion] + 3.08642e-07 prot_P41338 [cytoplasm] => acetoacetyl-CoA [mitochondrion] + CoA [mitochondrion] | several | - | ERG10 | -
hydroxymethylglutaryl CoA synthase (No1) | acetoacetyl-CoA [mitochondrion] + acetyl-CoA [mitochondrion] + H2O [mitochondrion] + 0.000669344 prot_P54839 [cytoplasm] => 3-hydroxy-3-methylglutaryl-CoA [mitochondrion] + CoA [mitochondrion] + H+ [mitochondrion] | several | - | ERG13 | -
acetyl-CoA C-acetyltransferase (reversible) (No1) | acetoacetyl-CoA [mitochondrion] + CoA [mitochondrion] + 5.55556e-11 prot_P41338 [cytoplasm] => 2 acetyl-CoA [mitochondrion] | several | - | ERG10 | -
citrate synthase (arm) | acetyl-CoA + H2O + oxaloacetate => pmet_r_0300 | mitochondrion | - | CIT1 or CIT3 | -
aldehyde dehydrogenase (indole-3-acetaldehyde, NAD) (No1) | H2O [mitochondrion] + indol-3-ylacetaldehyde [mitochondrion] + NAD [mitochondrion] + 3.90851e-06 prot_P46367 [cytoplasm] => 2 H+ [mitochondrion] + indole-3-acetate [mitochondrion] + NADH [mitochondrion] | several | - | ALD4 | -
aldehyde dehydrogenase (isoamyl alcohol, NAD) (arm) | 3-methylbutanal + H+ + NADH => pmet_r_0180 | mitochondrion | - | ADH4 or ADH3 | -
aldehyde dehydrogenase (isobutyl alcohol, NAD) (arm) | H+ + isobutyraldehyde + NADH => pmet_r_0182 | cytoplasm | - | ADH5 or SFA1 or ADH1 | -
aldehyde dehydrogenase (isobutyl alcohol, NAD) (arm) | H+ + isobutyraldehyde + NADH => pmet_r_0183 | mitochondrion | - | ADH4 or ADH3 | -
aldehyde dehydrogenase (isobutyl alcohol, NADP) (arm) | H+ + isobutyraldehyde + NADPH => pmet_r_0184 | cytoplasm | - | ADH7 or ADH6 | -
aldehyde dehydrogenase (tryptophol, NAD) (arm) | H+ + indol-3-ylacetaldehyde + NADH => pmet_r_0186 | cytoplasm | - | ADH5 or SFA1 or ADH1 | -
aldehyde dehydrogenase (tryptophol, NAD) (arm) | H+ + indol-3-ylacetaldehyde + NADH => pmet_r_0187 | mitochondrion | - | ADH4 or ADH3 | -
Aminobutyraldehyde dehydrogenase (No1) | 4-aminobutanal [mitochondrion] + H2O [mitochondrion] + NAD [mitochondrion] + 3.90851e-06 prot_P46367 [cytoplasm] => gamma-aminobutyrate [mitochondrion] + 2 H+ [mitochondrion] + NADH [mitochondrion] | several | - | ALD4 | -
C-s24 sterol reductase (No1) | ergosta-5,7,22,24(28)-tetraen-3beta-ol [endoplasmic reticulum] + H+ [endoplasmic reticulum] + NADPH [endoplasmic reticulum] + 0.000402188 prot_P25340 [cytoplasm] => ergosterol [endoplasmic reticulum] + NADP(+) [endoplasmic reticulum] | several | - | ERG4 | -
catalase (No1) | 2 hydrogen peroxide + 3.26797e-10 prot_P06115 => 2 H2O + oxygen | cytoplasm | - | CTT1 | -
catalase (No1) | 2 hydrogen peroxide [peroxisome] + 3.26797e-10 prot_P15202 [cytoplasm] => 2 H2O [peroxisome] + oxygen [peroxisome] | several | - | CTA1 | -
cysteine synthase (No1) | hydrogen sulfide + O-acetyl-L-serine + 1.19732e-06 prot_P06106 => acetate + H+ + L-cysteine | cytoplasm | - | MET17 | -
enolase (arm) | 2-phospho-D-glyceric acid => pmet_r_0366 | cytoplasm | - | ERR2 or ENO1 or ENO2 or ERR3 or ERR1 | -
formaldehyde dehydrogenase (No1) | formaldehyde + glutathione + NAD + 0.000217014 prot_P32771 => H+ + NADH + S-formylglutathione | cytoplasm | - | SFA1 | -
hexokinase (D-fructose:ATP) (arm) | ATP + D-fructose => pmet_r_0533 | cytoplasm | - | NGK1 or HXK1 or HXK2 | -
hexokinase (D-glucose:ATP) (arm) | ATP + D-glucose => pmet_r_0534 | cytoplasm | - | NGK1 or GLK1 or HXK1 or HXK2 | -
hexokinase (D-mannose:ATP) (arm) | ATP + D-mannose => pmet_r_0535 | cytoplasm | - | NGK1 or HXK1 or HXK2 | -
homoisocitrate dehydrogenase (No1) | homoisocitrate [mitochondrion] + NAD [mitochondrion] + 1.63399e-05 prot_P40495 [cytoplasm] => 2-oxoadipic acid [mitochondrion] + CO2 [mitochondrion] + H+ [mitochondrion] + NADH [mitochondrion] | several | - | LYS12 | -
inosine monophosphate cyclohydrolase (arm) | phosphoribosyl-formamido-carboxamide => pmet_r_0570 | cytoplasm | - | ADE16 or ADE17 | -
isocitrate dehydrogenase (NADP+), peroxisomal (No1) | isocitrate [peroxisome] + NADP(+) [peroxisome] + 4.76463e-06 prot_P53982 [cytoplasm] => 2-oxoglutarate [peroxisome] + CO2 [peroxisome] + NADPH [peroxisome] | several | - | IDP3 | -
aspartate transaminase (No1) | 2-oxoglutarate [peroxisome] + L-aspartate [peroxisome] + 8.62664e-07 prot_P23542 [cytoplasm] => L-glutamate [peroxisome] + oxaloacetate [peroxisome] | several | - | AAT2 | -
tyrosine transaminase (No1) | 3-(4-hydroxyphenyl)pyruvate [peroxisome] + L-glutamate [peroxisome] + 4.14594e-07 prot_P23542 [cytoplasm] => 2-oxoglutarate [peroxisome] + L-tyrosine [peroxisome] | several | - | AAT2 | -
L-erythro-4-hydroxyglutamate:2-oxoglutarate aminotransferase (No1) | 2-oxoglutarate [peroxisome] + erythro-4-hydroxy-L-glutamic acid [peroxisome] + 8.62664e-07 prot_P23542 [cytoplasm] => 4-hydroxy-2-oxoglutarate [peroxisome] + L-glutamate [peroxisome] | several | - | AAT2 | -
aspartate transaminase (reversible) (No1) | L-glutamate [peroxisome] + oxaloacetate [peroxisome] + 4.83933e-07 prot_P23542 [cytoplasm] => 2-oxoglutarate [peroxisome] + L-aspartate [peroxisome] | several | - | AAT2 | -
malate dehydrogenase, peroxisomal (reversible) (No1) | H+ [peroxisome] + NADH [peroxisome] + oxaloacetate [peroxisome] + 3.24128e-08 prot_P32419 [cytoplasm] => (S)-malate [peroxisome] + NAD [peroxisome] | several | - | MDH3 | -
malate dehydrogenase, peroxisomal (No1) | (S)-malate [peroxisome] + NAD [peroxisome] + 1.54321e-05 prot_P32419 [cytoplasm] => H+ [peroxisome] + NADH [peroxisome] + oxaloacetate [peroxisome] | several | - | MDH3 | -
ketol-acid reductoisomerase (2-aceto-2-hydroxybutanoate) (No1) | (S)-2-acetyl-2-hydroxybutanoate [mitochondrion] + H+ [mitochondrion] + NADPH [mitochondrion] + 0.000283447 prot_P06168 [cytoplasm] => (2R,3R)-2,3-dihydroxy-3-methylpentanoate [mitochondrion] + NADP(+) [mitochondrion] | several | - | ILV5 | -
dihydroxy-acid dehydratase (2,3-dihydroxy-3-methylpentanoate) (No1) | (2R,3R)-2,3-dihydroxy-3-methylpentanoate [mitochondrion] + 1.11111e-05 prot_P39522 [cytoplasm] => (S)-3-methyl-2-oxopentanoate [mitochondrion] + H2O [mitochondrion] | several | - | ILV3 | -
L-allo-threonine aldolase (No1) | L-allothreonine + 6.45995e-06 prot_P37303 => acetaldehyde + L-glycine | cytoplasm | - | GLY1 | -
L-aminoadipate-semialdehyde dehydrogenase (NADPH) (No1) | ATP + H+ + L-2-aminoadipate + NADPH + 6.66134e-06 prot_P07702 + 6.66134e-06 prot_P50113 => AMP + diphosphate + L-allysine + NADP(+) | cytoplasm | - | LYS2 and LYS5 | -
L-hydroxyproline reductase (NADP) (No1) | 1-pyrroline-3-hydroxy-5-carboxylic acid + 2 H+ + NADPH + 4.00256e-07 prot_P32263 => L-proline + NADP(+) | cytoplasm | - | PRO3 | -
L-threonine deaminase (No1) | L-threonine + 2.6455e-05 prot_P25379 => 2-oxobutanoate + ammonium | cytoplasm | - | CHA1 | -
L-threonine deaminase (No1) | L-threonine [mitochondrion] + 9.67867e-07 prot_P00927 [cytoplasm] => 2-oxobutanoate [mitochondrion] + ammonium [mitochondrion] | several | - | ILV1 | -
2-aceto-2-hydroxybutanoate synthase (arm) | 2-oxobutanoate + H+ + pyruvate => pmet_r_0016 | mitochondrion | - | (ILV6 and ILV2) or ILV2 | -
lanosterol synthase (No1) | (S)-2,3-epoxysqualene + 0.143431 prot_P38604 => lanosterol | cytoplasm | - | ERG7 | -
cytochrome P450 lanosterol 14-alpha-demethylase (NADP) (No1) | 2 H+ + lanosterol + 3 NADPH + 3 oxygen + 8.16993e-05 prot_P10614 + 8.16993e-05 prot_P16603 => 4,4-dimethyl-5alpha-cholesta-8,14,24-trien-3beta-ol + formate + 4 H2O + 3 NADP(+) | cytoplasm | - | ERG11 and NCP1 | -
C-14 sterol reductase (No1) | 4,4-dimethyl-5alpha-cholesta-8,14,24-trien-3beta-ol + H+ + NADPH + 0.00429 prot_P32462 => 14-demethyllanosterol + NADP(+) | cytoplasm | - | ERG24 | -
C-4 sterol methyl oxidase (4,4-dimethylzymosterol) (No1) | 14-demethyllanosterol + 3 H+ + 3 NADPH + 3 oxygen + 3.0068e-07 prot_P53045 => 4beta-methylzymosterol-4alpha-carboxylic acid + 4 H2O + 3 NADP(+) | cytoplasm | - | ERG25 | -
C-3 sterol dehydrogenase (4-methylzymosterol) (No1) | 4beta-methylzymosterol-4alpha-carboxylic acid + NAD + 2.33035e-08 prot_P53199 => 3-dehydro-4-methylzymosterol + CO2 + H+ + NADH | cytoplasm | - | ERG26 | -
C-3 sterol keto reductase (4-methylzymosterol) (No1) | 3-dehydro-4-methylzymosterol + H+ + NADPH + 0.000231481 prot_Q12452 => 4alpha-methylzymosterol + NADP(+) | cytoplasm | - | ERG27 | -
C-4 methyl sterol oxidase (No1) | 4alpha-methylzymosterol + H+ + NADPH + oxygen + 3.0068e-07 prot_P53045 => H2O + NADP(+) + zymosterol intermediate 1a | cytoplasm | - | ERG25 | -
C-4 methyl sterol oxidase (No1) | H+ + NADPH + oxygen + zymosterol intermediate 1a + 3.0068e-07 prot_P53045 => 2 H2O + NADP(+) + zymosterol intermediate 1b | cytoplasm | - | ERG25 | -
C-4 methyl sterol oxidase (No1) | H+ + NADPH + oxygen + zymosterol intermediate 1b + 3.0068e-07 prot_P53045 => H2O + NADP(+) + zymosterol intermediate 1c | cytoplasm | - | ERG25 | -
mevalonate kinase (atp) (No1) | (R)-mevalonate + ATP + 1.26839e-05 prot_P07277 => (R)-5-phosphomevalonic acid + ADP + H+ | cytoplasm | - | ERG12 | -
phosphomevalonate kinase (No1) | (R)-5-phosphomevalonic acid + ATP + 2.72331e-05 prot_P24521 => (R)-5-diphosphomevalonic acid + ADP | cytoplasm | - | ERG8 | -
mevalonate pyrophoshate decarboxylase (No1) | (R)-5-diphosphomevalonic acid + ATP + 5.66893e-05 prot_P32377 => ADP + CO2 + isopentenyl diphosphate + phosphate | cytoplasm | - | MVD1 | -
dimethylallyltranstransferase (No1) | isopentenyl diphosphate + prenyl diphosphate(3-) + 0.000252525 prot_P08524 => diphosphate + geranyl diphosphate | cytoplasm | - | ERG20 | -
geranyltranstransferase (No1) | geranyl diphosphate + isopentenyl diphosphate + 0.000252525 prot_P08524 => farnesyl diphosphate + diphosphate | cytoplasm | - | ERG20 | -
farnesyltranstransferase (No1) | farnesyl diphosphate + isopentenyl diphosphate + 8.41751e-05 prot_Q12051 => geranylgeranyl diphosphate + diphosphate | cytoplasm | - | BTS1 | -
squalene synthase (No1) | 2 farnesyl diphosphate + H+ + NADPH + 0.00016835 prot_P29704 => 2 diphosphate + NADP(+) + squalene | cytoplasm | - | ERG9 | -
isopentenyl-diphosphate D-isomerase (No1) | isopentenyl diphosphate + 9.29023e-09 prot_P15496 => prenyl diphosphate(3-) | cytoplasm | - | IDI1 | -
isopentenyl-diphosphate D-isomerase (reversible) (No1) | prenyl diphosphate(3-) + 0.00458486 prot_P15496 => isopentenyl diphosphate | cytoplasm | - | IDI1 | -
mevalonate kinase (gtp) (No1) | (R)-mevalonate + GTP + 1.26839e-05 prot_P07277 => (R)-5-phosphomevalonic acid + GDP + H+ | cytoplasm | - | ERG12 | -
nucleoside diphosphate kinase (No1) | ATP + dADP + 1.05219e-06 prot_P36010 => ADP + dATP | cytoplasm | - | YNK1 | -
nucleoside diphosphate kinase (No1) | ATP + dCDP + 1.05219e-06 prot_P36010 => ADP + dCTP | cytoplasm | - | YNK1 | -
nucleoside diphosphate kinase (No1) | ATP + dGDP + 1.05219e-06 prot_P36010 => ADP + dGTP | cytoplasm | - | YNK1 | -
nucleoside diphosphate kinase (No1) | ATP + dTDP + 2.08855e-05 prot_P36010 => ADP + dTTP | cytoplasm | - | YNK1 | -
nucleoside diphosphate kinase (No1) | ATP + GDP + 1.05219e-06 prot_P36010 => ADP + GTP | cytoplasm | - | YNK1 | -
nucleoside diphosphate kinase (No1) | ATP + IDP + 1.05219e-06 prot_P36010 => ADP + ITP | cytoplasm | - | YNK1 | -
nucleoside-diphosphate kinase (ATP:UDP) (No1) | ATP + UDP + 1.05219e-06 prot_P36010 => ADP + UTP | cytoplasm | - | YNK1 | -
mevalonate kinase (UTP) (No1) | (R)-mevalonate + UTP + 1.26839e-05 prot_P07277 => (R)-5-phosphomevalonic acid + H+ + UDP | cytoplasm | - | ERG12 | -
UDP-N-acetylglucosamine diphosphorylase (No1) | H+ + N-acetyl-alpha-D-glucosamine 1-phosphate + UTP + 7.86906e-05 prot_P43123 => diphosphate + UDP-N-acetyl-alpha-D-glucosamine | cytoplasm | - | QRI1 | -
UDP-N-acetylglucosamine diphosphorylase (reversible) (No1) | diphosphate + UDP-N-acetyl-alpha-D-glucosamine + 3.30688e-05 prot_P43123 => H+ + N-acetyl-alpha-D-glucosamine 1-phosphate + UTP | cytoplasm | - | QRI1 | -
phosphoacetylglucosamine mutase (reversible) (No1) | N-acetyl-alpha-D-glucosamine 1-phosphate + 9.44822e-05 prot_P38628 => N-acetyl-D-glucosamine 6-phosphate | cytoplasm | - | PCM1 | -
phosphoacetylglucosamine mutase (No1) | N-acetyl-D-glucosamine 6-phosphate + 9.44822e-05 prot_P38628 => N-acetyl-alpha-D-glucosamine 1-phosphate | cytoplasm | - | PCM1 | -
UTP-glucose-1-phosphate uridylyltransferase (arm) | D-glucose 1-phosphate + H+ + UTP => pmet_r_1084 | cytoplasm | - | YHL012W or UGP1 | -
phosphopentomutase (arm) | alpha-D-ribose 1-phosphate(2-) => pmet_r_0907 | cytoplasm | - | PGM1 or PGM2 or PRM15 | -
phosphoribosylpyrophosphate amidotransferase (No1) | H2O + L-glutamine + PRPP + 4.99481e-06 prot_P04046 => 5-phosphoribosylamine + diphosphate + L-glutamate | cytoplasm | - | ADE4 | -
proline oxidase (NAD) (No1) | FAD [mitochondrion] + L-proline [mitochondrion] + 8.29187e-06 prot_P09368 [cytoplasm] => 1-pyrroline-5-carboxylate [mitochondrion] + FADH2 [mitochondrion] | several | - | PUT1 | -
pyrroline-5-carboxylate reductase (No1) | 1-pyrroline-5-carboxylate + 2 H+ + NADPH + 4.00256e-07 prot_P32263 => L-proline + NADP(+) | cytoplasm | - | PRO3 | -
pyruvate dehydrogenase (No1) | CoA [mitochondrion] + NAD [mitochondrion] + pyruvate [mitochondrion] + 3.97393e-06 prot_P09624 [cytoplasm] + 3.97393e-06 prot_P32473 [cytoplasm] + 3.97393e-06 prot_P16387 [cytoplasm] + 3.97393e-06 prot_P16451 [cytoplasm] + 3.97393e-06 prot_P12695 [cytoplasm] => acetyl-CoA [mitochondrion] + CO2 [mitochondrion] + NADH [mitochondrion] | several | - | PDB1 and PDA1 and LPD1 and PDX1 and LAT1 | -
squalene epoxidase (NAD) (No1) | H+ [endoplasmic reticulum] + NADH [endoplasmic reticulum] + oxygen [endoplasmic reticulum] + squalene [endoplasmic reticulum] + 0.000862664 prot_P32476 [cytoplasm] => (S)-2,3-epoxysqualene [endoplasmic reticulum] + H2O [endoplasmic reticulum] + NAD [endoplasmic reticulum] | several | - | ERG1 | -
squalene epoxidase (NADP) (No1) | H+ [endoplasmic reticulum] + NADPH [endoplasmic reticulum] + oxygen [endoplasmic reticulum] + squalene [endoplasmic reticulum] + 0.000862664 prot_P32476 [cytoplasm] => (S)-2,3-epoxysqualene [endoplasmic reticulum] + H2O [endoplasmic reticulum] + NADP(+) [endoplasmic reticulum] | several | - | ERG1 | -
sulfate adenylyltransferase (No1) | ATP + H+ + sulphate + 1.13843e-05 prot_P08536 => 5'-adenylyl sulfate + diphosphate | cytoplasm | - | MET3 | -
tetrahydrofolate aminomethyltransferase (No1) | 5,10-methenyl-THF [mitochondrion] + H2O [mitochondrion] + 1.6898e-07 prot_P39726 [cytoplasm] + 1.6898e-07 prot_P48015 [cytoplasm] + 1.6898e-07 prot_P09624 [cytoplasm] + 1.6898e-07 prot_P49095 [cytoplasm] => 5-formyltetrahydrofolic acid [mitochondrion] + H+ [mitochondrion] | several | - | GCV3 and GCV1 and LPD1 and GCV2 | -
threonine aldolase (No1) | L-threonine + 6.45995e-06 prot_P37303 => acetaldehyde + L-glycine | cytoplasm | - | GLY1 | -
3-oxoacyl-ACP reductase (3-hydroxybutanoyl-ACP) (No1) | H+ [mitochondrion] + NADPH [mitochondrion] + acetoacetyl-ACP [mitochondrion] + 2.36407e-06 prot_P35731 [cytoplasm] => NADP(+) [mitochondrion] + 3-hydroxybutanoyl-ACP [mitochondrion] | several | - | OAR1 | -
3-oxoacyl-ACP reductase (3-hydroxyhexanoyl-ACP) (No1) | H+ [mitochondrion] + NADPH [mitochondrion] + 3-oxo-hexanoyl-ACP [mitochondrion] + 2.36407e-06 prot_P35731 [cytoplasm] => NADP(+) [mitochondrion] + 3-hydroxyhexanoyl-ACP [mitochondrion] | several | - | OAR1 | -
3-oxoacyl-ACP reductase (3-hydroxyoctanoyl-ACP) (No1) | H+ [mitochondrion] + NADPH [mitochondrion] + 3-oxo-octanoyl-ACP [mitochondrion] + 2.36407e-06 prot_P35731 [cytoplasm] => NADP(+) [mitochondrion] + 3-hydroxyoctanoyl-ACP [mitochondrion] | several | - | OAR1 | -
acetyl-CoA C-acyltransferase (acetyl-CoA) (No1) | CoA [peroxisome] + acetoacetyl-CoA [peroxisome] + 1.87688e-05 prot_P27796 [cytoplasm] => 2 acetyl-CoA [peroxisome] | several | - | POT1 | -
acetyl-CoA C-acyltransferase (butanoyl-CoA) (No1) | CoA [peroxisome] + 3-oxohexanoyl-CoA [peroxisome] + 1.87688e-05 prot_P27796 [cytoplasm] => acetyl-CoA [peroxisome] + butanoyl-CoA [peroxisome] | several | - | POT1 | -
acetyl-CoA C-acyltransferase (hexanoyl-CoA) (No1) | CoA [peroxisome] + 3-oxooctanoyl-CoA [peroxisome] + 1.87688e-05 prot_P27796 [cytoplasm] => acetyl-CoA [peroxisome] + hexanoyl-CoA [peroxisome] | several | - | POT1 | -
acetyl-CoA C-acyltransferase (stearoyl-CoA) (No1) | CoA [peroxisome] + 3-oxoicosanoyl-CoA [peroxisome] + 1.87688e-05 prot_P27796 [cytoplasm] => acetyl-CoA [peroxisome] + stearoyl-CoA [peroxisome] | several | - | POT1 | -
acetyl-CoA C-acyltransferase (icosanoyl-CoA) (No1) | CoA [peroxisome] + 3-oxodocosanoyl-CoA [peroxisome] + 1.87688e-05 prot_P27796 [cytoplasm] => acetyl-CoA [peroxisome] + icosanoyl-CoA [peroxisome] | several | - | POT1 | -
acetyl-CoA C-acyltransferase (docosanoyl-CoA) (No1) | CoA [peroxisome] + 3-oxotetracosanoyl-CoA [peroxisome] + 1.87688e-05 prot_P27796 [cytoplasm] => acetyl-CoA [peroxisome] + docosanoyl-CoA [peroxisome] | several | - | POT1 | -
acetyl-CoA C-acyltransferase (cis-tetradec-7-enoyl-CoA) (No1) | CoA [peroxisome] + 3-oxo-cis-hexadec-9-enoyl-CoA [peroxisome] + 1.87688e-05 prot_P27796 [cytoplasm] => acetyl-CoA [peroxisome] + cis-tetradec-7-enoyl-CoA [peroxisome] | several | - | POT1 | -
acetyl-CoA C-acyltransferase (cis-dodec-5-enoyl-CoA) (No1) | CoA [peroxisome] + 3-oxo-cis-tetradec-7-enoyl-CoA [peroxisome] + 1.87688e-05 prot_P27796 [cytoplasm] => acetyl-CoA [peroxisome] + cis-dodec-5-enoyl-CoA [peroxisome] | several | - | POT1 | -
acetyl-CoA C-acyltransferase (cis-dec-3-enoyl-CoA) (No1) | CoA [peroxisome] + 3-oxo-cis-dodec-5-enoyl-CoA [peroxisome] + 1.87688e-05 prot_P27796 [cytoplasm] => acetyl-CoA [peroxisome] + cis-dec-3-enoyl-CoA [peroxisome] | several | - | POT1 | -
acetyl-CoA C-acyltransferase (cis-hexadec-7-enoyl-CoA) (No1) | CoA [peroxisome] + 3-oxo-cis-octadec-9-enoyl-CoA [peroxisome] + 1.87688e-05 prot_P27796 [cytoplasm] => acetyl-CoA [peroxisome] + cis-hexadec-7-enoyl-CoA [peroxisome] | several | - | POT1 | -
acetyl-CoA C-acyltransferase (cis-tetradec-5-enoyl-CoA) (No1) | CoA [peroxisome] + 3-oxo-cis-hexadec-7-enoyl-CoA [peroxisome] + 1.87688e-05 prot_P27796 [cytoplasm] => acetyl-CoA [peroxisome] + cis-tetradec-5-enoyl-CoA [peroxisome] | several | - | POT1 | -
acetyl-CoA C-acyltransferase (cis-dodec-3-enoyl-CoA) (No1) | CoA [peroxisome] + 3-oxo-cis-tetradec-5-enoyl-CoA [peroxisome] + 1.87688e-05 prot_P27796 [cytoplasm] => acetyl-CoA [peroxisome] + cis-dodec-3-enoyl-CoA [peroxisome] | several | - | POT1 | -
adenylate kinase (GTP) (reversible) (No1) | ADP [mitochondrion] + GDP [mitochondrion] + 2.37417e-06 prot_P26364 [cytoplasm] => AMP [mitochondrion] + GTP [mitochondrion] | several | - | ADK2 | -
homoacontinate hydratase (reversible) (arm) | homoisocitrate => pmet_r_0542_REV | mitochondrion | - | ACO2 or LYS4 | -
phosphoglucomutase (reversible) (arm) | D-glucose 1-phosphate => pmet_r_0888_REV | cytoplasm | - | PGM2 or PGM1 | -
phosphoglycerate mutase (reversible) (arm) | 2-phospho-D-glyceric acid => pmet_r_0893_REV | cytoplasm | - | YOR283W or GPM1 | -
2-methylcitrate dehydratase (No1) | homocitrate [mitochondrion] + 0.000111111 prot_P49367 [cytoplasm] => but-1-ene-1,2,4-tricarboxylic acid [mitochondrion] + H2O [mitochondrion] | several | - | LYS4 | -
homoacontinate hydratase (arm) | but-1-ene-1,2,4-tricarboxylic acid + H2O => pmet_r_0542 | mitochondrion | - | ACO2 or LYS4 | -
2-methylcitrate dehydratase (reversible) (No1) | but-1-ene-1,2,4-tricarboxylic acid [mitochondrion] + H2O [mitochondrion] + 0.000111111 prot_P49367 [cytoplasm] => homocitrate [mitochondrion] | several | - | LYS4 | -
2-methylcitrate synthase (No1) | H2O [mitochondrion] + oxaloacetate [mitochondrion] + propionyl-CoA [mitochondrion] + 1.96587e-06 prot_P43635 [cytoplasm] => 2-methylcitrate [mitochondrion] + CoA [mitochondrion] + H+ [mitochondrion] | several | - | CIT3 | -
acetyl-CoA C-acetyltransferase (No1) | 2 acetyl-CoA + 3.08642e-07 prot_P41338 => acetoacetyl-CoA + CoA | cytoplasm | - | ERG10 | -
hydroxymethylglutaryl CoA synthase (No1) | acetoacetyl-CoA + acetyl-CoA + H2O + 0.000669344 prot_P54839 => 3-hydroxy-3-methylglutaryl-CoA + CoA + H+ | cytoplasm | - | ERG13 | -
hydroxymethylglutaryl CoA reductase (arm) | 3-hydroxy-3-methylglutaryl-CoA + 2 H+ + 2 NADPH => pmet_r_0558 | cytoplasm | - | HMG2 or HMG1 | -
acetyl-CoA C-acetyltransferase (reversible) (No1) | acetoacetyl-CoA + CoA + 5.55556e-11 prot_P41338 => 2 acetyl-CoA | cytoplasm | - | ERG10 | -
CAAX farnesyltransferase (No1) | 4-hydroxybenzoate + nonaprenyl diphosphate + 0.000213593 prot_P22007 + 0.000213593 prot_P29703 => diphosphate + 2 H+ + nonaprenyl 4-hydroxybenzoate | cytoplasm | - | RAM1 and RAM2 | -
CAAX farnesyltransferase (reversible) (No1) | diphosphate + 2 H+ + nonaprenyl 4-hydroxybenzoate + 0.000213593 prot_P22007 + 0.000213593 prot_P29703 => 4-hydroxybenzoate + nonaprenyl diphosphate | cytoplasm | - | RAM1 and RAM2 | -
cis-aconitate(3-) to isocitrate (No1) | cis-aconitate [mitochondrion] + H2O [mitochondrion] + 1.93844e-06 prot_P19414 [cytoplasm] => isocitrate [mitochondrion] | several | - | ACO1 | -
isocitrate dehydrogenase (NAD+) (No1) | isocitrate [mitochondrion] + NAD [mitochondrion] + 9.25926e-06 prot_P28834 [cytoplasm] + 9.25926e-06 prot_P28241 [cytoplasm] => 2-oxoglutarate [mitochondrion] + CO2 [mitochondrion] + NADH [mitochondrion] | several | - | IDH1 and IDH2 | -
cis-aconitate(3-) to isocitrate (reversible) (No1) | isocitrate [mitochondrion] + 1.93844e-06 prot_P19414 [cytoplasm] => cis-aconitate [mitochondrion] + H2O [mitochondrion] | several | - | ACO1 | -
citrate to cis-aconitate(3-) (reversible) (No1) | cis-aconitate [mitochondrion] + H2O [mitochondrion] + 1.93844e-06 prot_P19414 [cytoplasm] => citrate [mitochondrion] | several | - | ACO1 | -
citrate to cis-aconitate(3-) (No1) | citrate [mitochondrion] + 1.93844e-06 prot_P19414 [cytoplasm] => cis-aconitate [mitochondrion] + H2O [mitochondrion] | several | - | ACO1 | -
diphosphoglyceromutase (No1) | 1,3-bisphospho-D-glycerate + 4.82253e-07 prot_P00950 => 2,3-bisphospho-D-glyceric acid + H+ | cytoplasm | - | GPM1 | -
diphosphoglyceromutase (reversible) (No1) | 2,3-bisphospho-D-glyceric acid + H+ + 4.82253e-07 prot_P00950 => 1,3-bisphospho-D-glycerate | cytoplasm | - | GPM1 | -
phosphoglycerate kinase (No1) | 1,3-bisphospho-D-glycerate + ADP + 5.17566e-07 prot_P00560 => 3-phosphonato-D-glycerate(3-) + ATP | cytoplasm | - | PGK1 | -
phosphoglycerate dehydrogenase (arm) | 3-phosphonato-D-glycerate(3-) + NAD => pmet_r_0891 | cytoplasm | - | SER3 or SER33 | -
phosphoglycerate mutase (arm) | 3-phosphonato-D-glycerate(3-) => pmet_r_0893 | cytoplasm | - | YOR283W or GPM1 | -
phosphoglycerate kinase (reversible) (No1) | 3-phosphonato-D-glycerate(3-) + ATP + 5.17566e-07 prot_P00560 => 1,3-bisphospho-D-glycerate + ADP | cytoplasm | - | PGK1 | -
glyceraldehyde-3-phosphate dehydrogenase (reversible) (arm) | 1,3-bisphospho-D-glycerate + H+ + NADH => pmet_r_0486_REV | cytoplasm | - | TDH3 or TDH1 or TDH2 | -
fumarase (No1) | fumarate [mitochondrion] + H2O [mitochondrion] + 2.68384e-07 prot_P08417 [cytoplasm] => (S)-malate [mitochondrion] | several | - | FUM1 | -
malate dehydrogenase (No1) | (S)-malate [mitochondrion] + NAD [mitochondrion] + 1.45892e-06 prot_P17505 [cytoplasm] => H+ [mitochondrion] + NADH [mitochondrion] + oxaloacetate [mitochondrion] | several | - | MDH1 | -
malate dehydrogenase (reversible) (No1) | H+ [mitochondrion] + NADH [mitochondrion] + oxaloacetate [mitochondrion] + 1.45892e-06 prot_P17505 [cytoplasm] => (S)-malate [mitochondrion] + NAD [mitochondrion] | several | - | MDH1 | -
fumarase (reversible) (No1) | (S)-malate [mitochondrion] + 2.68384e-07 prot_P08417 [cytoplasm] => fumarate [mitochondrion] + H2O [mitochondrion] | several | - | FUM1 | -
succinate dehydrogenase (ubiquinone-6) (reversible) (arm) | fumarate + ubiquinol-6 => pmet_r_1021_REV | mitochondrion | - | (SDH4 and SDH9 and SDH3 and SDH2) or (SDH4 and SDH3 and SDH1 and SDH2) or (SHH4 and SDH9 and SDH3 and SDH2) | -
glycine cleavage system (No1) | L-glycine [mitochondrion] + NAD [mitochondrion] + THF [mitochondrion] + 1.6898e-07 prot_P39726 [cytoplasm] + 1.6898e-07 prot_P48015 [cytoplasm] + 1.6898e-07 prot_P09624 [cytoplasm] + 1.6898e-07 prot_P49095 [cytoplasm] => 5,10-methylenetetrahydrofolate [mitochondrion] + ammonium [mitochondrion] + CO2 [mitochondrion] + NADH [mitochondrion] | several | - | GCV3 and GCV1 and LPD1 and GCV2 | -
glycine hydroxymethyltransferase (reversible) (No1) | 5,10-methylenetetrahydrofolate [mitochondrion] + H2O [mitochondrion] + L-glycine [mitochondrion] + 1.75809e-05 prot_P37292 [cytoplasm] => L-serine [mitochondrion] + THF [mitochondrion] | several | - | SHM1 | -
glycine hydroxymethyltransferase (No1) | L-serine [mitochondrion] + THF [mitochondrion] + 1.85185e-05 prot_P37292 [cytoplasm] => 5,10-methylenetetrahydrofolate [mitochondrion] + H2O [mitochondrion] + L-glycine [mitochondrion] | several | - | SHM1 | -
glycine-cleavage complex (lipoamide) (No1) | H+ [mitochondrion] + L-glycine [mitochondrion] + lipoamide [mitochondrion] + 4.28009e-07 prot_P39726 [cytoplasm] + 4.28009e-07 prot_P48015 [cytoplasm] + 4.28009e-07 prot_P09624 [cytoplasm] + 4.28009e-07 prot_P49095 [cytoplasm] => CO2 [mitochondrion] + S(8)-aminomethyldihydrolipoamide [mitochondrion] | several | - | GCV3 and GCV1 and LPD1 and GCV2 | -
glycine-cleavage system (lipoamide) (No1) | S(8)-aminomethyldihydrolipoamide [mitochondrion] + THF [mitochondrion] + 1.6898e-07 prot_P39726 [cytoplasm] + 1.6898e-07 prot_P48015 [cytoplasm] + 1.6898e-07 prot_P09624 [cytoplasm] + 1.6898e-07 prot_P49095 [cytoplasm] => 5,10-methylenetetrahydrofolate [mitochondrion] + ammonium [mitochondrion] + dihydrolipoamide [mitochondrion] | several | - | GCV3 and GCV1 and LPD1 and GCV2 | -
glycine-cleavage complex (lipoylprotein) (No1) | H+ [mitochondrion] + L-glycine [mitochondrion] + lipoylprotein [mitochondrion] + 1.6898e-07 prot_P39726 [cytoplasm] + 1.6898e-07 prot_P48015 [cytoplasm] + 1.6898e-07 prot_P09624 [cytoplasm] + 1.6898e-07 prot_P49095 [cytoplasm] => CO2 [mitochondrion] + S(8)-aminomethyldihydrolipoylprotein [mitochondrion] | several | - | GCV3 and GCV1 and LPD1 and GCV2 | -
glycine-cleavage complex (lipoylprotein) (No1) | S(8)-aminomethyldihydrolipoylprotein [mitochondrion] + THF [mitochondrion] + 1.6898e-07 prot_P39726 [cytoplasm] + 1.6898e-07 prot_P48015 [cytoplasm] + 1.6898e-07 prot_P09624 [cytoplasm] + 1.6898e-07 prot_P49095 [cytoplasm] => 5,10-methylenetetrahydrofolate [mitochondrion] + ammonium [mitochondrion] + dihydrolipoylprotein [mitochondrion] | several | - | GCV3 and GCV1 and LPD1 and GCV2 | -
glycine-cleavage complex (lipoylprotein) (No1) | dihydrolipoylprotein [mitochondrion] + NAD [mitochondrion] + 1.6898e-07 prot_P39726 [cytoplasm] + 1.6898e-07 prot_P48015 [cytoplasm] + 1.6898e-07 prot_P09624 [cytoplasm] + 1.6898e-07 prot_P49095 [cytoplasm] => H+ [mitochondrion] + lipoylprotein [mitochondrion] + NADH [mitochondrion] | several | - | GCV3 and GCV1 and LPD1 and GCV2 | -
itaconate-CoA ligase (ADP-forming) (No1) | ATP [mitochondrion] + CoA [mitochondrion] + itaconate [mitochondrion] + 4.72411e-06 prot_P53312 [cytoplasm] + 4.72411e-06 prot_P53598 [cytoplasm] => ADP [mitochondrion] + itaconyl-CoA [mitochondrion] + phosphate [mitochondrion] | several | - | LSC2 and LSC1 | -
itaconate-CoA ligase (ADP-forming) (reversible) (No1) | ADP [mitochondrion] + itaconyl-CoA [mitochondrion] + phosphate [mitochondrion] + 1.26263e-05 prot_P53312 [cytoplasm] + 1.26263e-05 prot_P53598 [cytoplasm] => ATP [mitochondrion] + CoA [mitochondrion] + itaconate [mitochondrion] | several | - | LSC2 and LSC1 | -
malonyl-CoA-ACP transacylase (No1) | malonyl-CoA [mitochondrion] + ACP1 [mitochondrion] + 2.77778e-06 prot_P32463 [cytoplasm] + 2.77778e-06 prot_Q12283 [cytoplasm] => carboxyacetyl-ACP [mitochondrion] + CoA [mitochondrion] | several | - | ACP1 and MCT1 | -
malonyl-CoA-ACP transacylase (reversible) (No1) | carboxyacetyl-ACP [mitochondrion] + CoA [mitochondrion] + 0.000231481 prot_P32463 [cytoplasm] + 0.000231481 prot_Q12283 [cytoplasm] => malonyl-CoA [mitochondrion] + ACP1 [mitochondrion] | several | - | ACP1 and MCT1 | -
mevalonate kinase (ctp) (No1) | (R)-mevalonate + CTP + 1.26839e-05 prot_P07277 => (R)-5-phosphomevalonic acid + CDP + H+ | cytoplasm | - | ERG12 | -
nucleoside diphosphate kinase (No1) | ATP + CDP + 1.05219e-06 prot_P36010 => ADP + CTP | cytoplasm | - | YNK1 | -
nucleoside diphosphate kinase (No1) | ATP + dIDP + 1.05219e-06 prot_P36010 => ADP + dITP | cytoplasm | - | YNK1 | -
nucleoside diphosphate kinase (reversible) (No1) | ADP + dITP + 2.08855e-05 prot_P36010 => ATP + dIDP | cytoplasm | - | YNK1 | -
nucleoside diphosphate kinase (No1) | ATP + dUDP + 1.05219e-06 prot_P36010 => ADP + dUTP | cytoplasm | - | YNK1 | -
nucleoside diphosphate kinase (reversible) (No1) | ADP + dUTP + 2.08855e-05 prot_P36010 => ATP + dUDP | cytoplasm | - | YNK1 | -
phosphoglucosamine mutase (No1) | alpha-D-glucosamine 1-phosphate + 9.44822e-05 prot_P38628 => alpha-D-glucosamine 6-phosphate | cytoplasm | - | PCM1 | -
phosphoglucosamine mutase (reversible) (No1) | alpha-D-glucosamine 6-phosphate + 9.44822e-05 prot_P38628 => alpha-D-glucosamine 1-phosphate | cytoplasm | - | PCM1 | -
phosphoribosylpyrophosphate synthetase (arm) | ATP + ribose-5-phosphate => pmet_r_0916 | cytoplasm | - | (PRS1 and PRS2) or (PRS1 and PRS3) or (PRS1 and PRS4) or (PRS2 and PRS5) or (PRS4 and PRS5) | -
ribose-5-phosphate isomerase (No1) | D-ribulose 5-phosphate + 2.42819e-07 prot_Q12189 => ribose-5-phosphate | cytoplasm | - | RKI1 | -
transketolase 1 (arm) | D-xylulose 5-phosphate + ribose-5-phosphate => pmet_r_1049 | cytoplasm | - | TKL2 or TKL1 | -
phosphopentomutase (reversible) (arm) | ribose-5-phosphate => pmet_r_0907_REV | cytoplasm | - | PGM1 or PGM2 or PRM15 | -
ribose-5-phosphate isomerase (reversible) (No1) | ribose-5-phosphate + 2.42819e-07 prot_Q12189 => D-ribulose 5-phosphate | cytoplasm | - | RKI1 | -
ribulose 5-phosphate 3-epimerase (No1) | D-ribulose 5-phosphate + 2.44738e-06 prot_P46969 => D-xylulose 5-phosphate | cytoplasm | - | RPE1 | -
ribulose 5-phosphate 3-epimerase (reversible) (No1) | D-xylulose 5-phosphate + 2.44738e-06 prot_P46969 => D-ribulose 5-phosphate | cytoplasm | - | RPE1 | -
UDPglucose 4-epimerase (No1) | UDP-D-glucose + 6.80828e-06 prot_P04397 => UDP-D-galactose | cytoplasm | - | GAL10 | -
UDPglucose 4-epimerase (reversible) (No1) | UDP-D-galactose + 6.80828e-06 prot_P04397 => UDP-D-glucose | cytoplasm | - | GAL10 | -
UTP-glucose-1-phosphate uridylyltransferase (reversible) (arm) | diphosphate + UDP-D-glucose => pmet_r_1084_REV | cytoplasm | - | YHL012W or UGP1 | -

Subsystem: Biosynthesis of antibiotics